Pathway: Ribosome - Neisseria meningitidis alpha710 (serogroup B)
KEGG pathway nmp03010
Organism: Neisseria meningitidis alpha710 (serogroup B) (Prokaryotes > Bacteria > Betaproteobacteria > Neisseria)
Projected from a reference pathway through KEGG orthologs, so not all of it need apply to this organism.
Class: Genetic Information Processing > Translation

Genes
- NMBB_r1: 16S ribosomal RNA [K01977]
- NMBB_r12: 16S ribosomal RNA [K01977]
- NMBB_r4: 16S ribosomal RNA [K01977]
- NMBB_r9: 16S ribosomal RNA [K01977]
- NMBB_r11: 23S ribosomal RNA [K01980]
- NMBB_r2: 23S ribosomal RNA [K01980]
- NMBB_r5: 23S ribosomal RNA [K01980]
- NMBB_r8: 23S ribosomal RNA [K01980]
- NMBB_r10: 5S ribosomal RNA [K01985]
- NMBB_r3: 5S ribosomal RNA [K01985]
- NMBB_r6: 5S ribosomal RNA [K01985]
- NMBB_r7: 5S ribosomal RNA [K01985]
- NMBB_1433: 30S ribosomal protein S1 [K02945]
- NMBB_2414: 30S ribosomal protein S2 [K02967]
- NMBB_0153: 30S ribosomal protein S3 [K02982]
- NMBB_0170: 30S ribosomal protein S4 [K02986]
- NMBB_0164: 30S ribosomal protein S5 [K02988]
- NMBB_1462: 30S ribosomal protein S6 [K02990]
- NMBB_0142: 30S ribosomal protein S7 [K02992]
- NMBB_0161: 30S ribosomal protein S8 [K02994]
- NMBB_2362: 30S ribosomal protein S9 [K02996]
- NMBB_0145: 30S ribosomal protein S10 [K02946]
- NMBB_0169: 30S ribosomal protein S11 [K02948]
- NMBB_0141: 30S ribosomal protein S12 [K02950]
- NMBB_0168: 30S ribosomal protein S13 [K02952]
- NMBB_0160: 30S ribosomal protein S14 [K02954]
- NMBB_0675: putative 30S ribosomal protein S15 [K02956]
- NMBB_0653: putative 30S ribosomal protein S16 [K02959]
- NMBB_0156: 30S ribosomal protein S17 [K02961]
- NMBB_1460: 30S ribosomal protein S18 [K02963]
- NMBB_0151: 30S ribosomal protein S19 [K02965]
- NMBB_0512: 30S ribosomal protein S20 [K02968]
- NMBB_2231: 30S ribosomal protein S21 [K02970]
- NMBB_0133: 50S ribosomal protein L1 [K02863]
- NMBB_0150: 50S ribosomal protein L2 [K02886]
- NMBB_0147: 50S ribosomal protein L3 [K02906]
- NMBB_0148: 50S ribosomal protein L4 [K02926]
- NMBB_0159: 50S ribosomal protein L5 [K02931]
- NMBB_0162: 50S ribosomal protein L6 [K02933]
- NMBB_1459: 50S ribosomal protein L9 [K02939]
- NMBB_0134: 50S ribosomal protein L10 [K02864]
- NMBB_0132: 50S ribosomal protein L11 [K02867]
- NMBB_0135: 50S ribosomal protein L7/L12 [K02935]
- NMBB_2363: 50S ribosomal protein L13 [K02871]
- NMBB_0157: 50S ribosomal protein L14 [K02874]
- NMBB_0165: 50S ribosomal protein L15 [K02876]
- NMBB_0154: 50S ribosomal protein L16 [K02878]
- NMBB_0172: 50S ribosomal protein L17 [K02879]
- NMBB_0163: 50S ribosomal protein L18 [K02881]
- rplS (NMBB_0650): 50S ribosomal protein L19 [K02884]
- NMBB_0818: putative 50S ribosomal protein L20 [K02887]
- NMBB_0152: 50S ribosomal protein L22 [K02890]
- NMBB_0149: 50S ribosomal protein L23 [K02892]
- NMBB_0158: 50S ribosomal protein L24 [K02895]
- rplY (NMBB_0978): 50S ribosomal protein L25 [K02897]
- NMBB_0360: 50S ribosomal protein L28 [K02902]
- rpmC (NMBB_0155): 50S ribosomal protein L29 [K02904]
- rpmD (NMBB_0164A): 50S ribosomal protein L30 [K02907]
- NMBB_1688: putative additional 50S ribosomal protein L31 [K02909]
- NMBB_2239: 50S ribosomal protein L31 [K02909]
- NMBB_2178: 50S ribosomal protein L32 [K02911]
- rpmG (NMBB_0361): Cyanelle 50S ribosomal protein L33 [K02913]
- rpmH (NMBB_2171): 50S ribosomal protein L34 [K02914]
- rpmI (NMBB_0817): 50S ribosomal protein L35 [K02916]
- rpmJ1 (NMBB_0167A): 50S ribosomal protein L36 [K02919]
- rpmJ3 (NMBB_1689): 50S ribosomal protein L36 [K02919]
